One subsystem of Published model iNJ661m, a genome-scale metabolic model of Mycobacterium tuberculosis H37Rv: 1 reaction and 1 gene.
The model file names no subsystems; reactions are grouped by the subsystem or pathway that their identifiers have in BiGG, VMH, KEGG or MetaCyc, so a group may be only a fragment of its pathway.

1. phosphopantothenate cysteine ligase, EC 6.3.2, 6.3.2.5
   D-4-Phosphopantothenate + ATP + L-Cysteine => N-R-4-Phosphopantothenoyl-L-cysteine + AMP + H + Diphosphate  (cytoplasm)
   Genes: dfp [Rv1391]

Subsystem: CoA Biosynthesis